One subsystem of 851.301 (emmamglass/Bacterial_Pathogens_GENRE_Database), a genome-scale metabolic model of Fusobacterium nucleatum: 36 reactions and 54 genes.
The model file names no subsystems; reactions are grouped by the subsystem or pathway that their identifiers have in BiGG, VMH, KEGG or MetaCyc, so a group may be only a fragment of its pathway.
Gene identifiers with a prefix, such as ful:C4N20_01965, appear to be sequence matches in KEGG and can belong to other species.

1. 5'-Nucleotidase (Dcmp), EC 3.1.3.-, 3.1.3.5
   dCMP + H2O => Deoxycytidine + Phosphate  (cytosol)
   Genes: ful:C4N20_01965

2. Deoxycytidine Triphosphate:Dna Deoxynucleotidyltransferase (Dna-Directed), EC 2.7.7.7
   PPi => dCTP  (cytosol)
   Genes: aaxa:NCTC10138_00417 or fhw:RN87_06800 or fnu:FN0281 or fnu:FN0617 or mgj:MGM1_2910 or fnu:FN0536 or cau:Caur_1621 or fhw:RN87_04780 or cts:Ctha_0031 or fus:HMPREF0409_00874 or got:AXE85_05415 or fnu:FN1576 or fnu:FN1830

3. Deoxythymidine Triphosphate:Dna Deoxynucleotidyltransferase (Dna-Directed), EC 2.7.7.7
   PPi => TTP  (cytosol)
   Genes: aaxa:NCTC10138_00417 or fhw:RN87_06800 or fnu:FN0281 or fnu:FN0617 or mgj:MGM1_2910 or fnu:FN0536 or cau:Caur_1621 or fhw:RN87_04780 or cts:Ctha_0031 or fus:HMPREF0409_00874 or got:AXE85_05415 or fnu:FN1576 or fnu:FN1830

4. 3-Hydroxypropionate:Nadp+ Oxidoreductase, EC 1.1.1.-, 1.1.1.298
   Hydracrylic acid + NADP <=> 3-Oxopropanoate + NADPH + H+  (cytosol)
   Genes: fnc:HMPREF0946_01054 or amyt:AMYT_0392

5. Dutp Pyrophosphatase, EC 3.6.1.19, 3.6.1.23
   dUTP + H2O => PPi + 2 H+ + dUMP  (cytosol)
   Genes: cst:CLOST_0588 or fnc:HMPREF0946_00489 or ntr:B0W44_04475

6. 5'-Nucleotidase (Dump), EC 3.1.3.5
   dUMP + H2O => Deoxyuridine + Phosphate  (cytosol)
   Genes: ful:C4N20_01965

7. deoxyuridine:orthophosphate 2-deoxy-D-ribosyltransferase, EC 2.4.2.1, 2.4.2.23, 2.4.2.3
   Phosphate + Deoxyuridine <=> Uracil + deoxyribose-1-phosphate  (cytosol)
   Genes: fhw:RN87_05250 or apv:Apar_0977

8. UMP diphosphorylase, EC 2.4.2.9
   Uracil + PRPP => PPi + H+ + UMP  (cytosol)
   Genes: fnc:HMPREF0946_00039 or fhw:RN87_05140

9. Ump Kinase, EC 2.7.4.14, 2.7.4.22, 2.7.4.4
   ATP + H+ + UMP <=> ADP + UDP  (cytosol)
   Genes: fnu:FN1622 or fhw:RN87_00575

10. 5,10-Methylenetetrahydrofolate:dUMP C-methyltransferase, EC 2.1.1.45
   5-10-Methylenetetrahydrofolate + dUMP => dTMP + Dihydrofolate  (cytosol)
   Genes: fhw:RN87_10965

11. 5'-nucleotidase (dTMP), EC 3.1.3.35, 3.1.3.5
   dTMP + H2O => Thymidine + Phosphate  (cytosol)
   Genes: ful:C4N20_01965

12. Thymidylate Kinase, EC 2.7.4.12, 2.7.4.13, 2.7.4.9
   ATP + H+ + dTMP <=> dTDP + ADP  (cytosol)
   Genes: fnu:FN1323

13. Dcmp Aminohydrolase, EC 3.5.4.12
   H2O + H+ + dCMP <=> NH3 + dUMP  (cytosol)
   Genes: fhw:RN87_00530

14. ATP:dUMP phosphotransferase, EC 2.7.4.4, 2.7.4.9
   ATP + H+ + dUMP <=> ADP + dUDP  (cytosol)
   Genes: fnu:FN1323

15. 2'-Deoxyuridine 5'-diphosphate:oxidized-thioredoxin, EC 1.17.4.1
   trdrd + UDP <=> dUDP + trdox + H2O  (cytosol)
   Genes: fhw:RN87_02825 or psor:RSJ16_14285 or fnt:HMPREF0405_00005

16. 2'-Deoxycytidine diphosphate:oxidized-thioredoxin 2'-oxidoreductase, EC 1.17.4.1
   CDP + trdrd <=> dCDP + H2O + trdox  (cytosol)
   Genes: fhw:RN87_02825 or psor:RSJ16_14285 or fnt:HMPREF0405_00005

17. Cytidylate Kinase, EC 2.7.4.14, 2.7.4.25
   ATP + H+ + dCMP <=> ADP + dCDP  (cytosol)
   Genes: fhw:RN87_00575

18. Thioredoxin Reductase (Nadph), EC 1.6.4.5, 1.8.1.9
   NADPH + H+ + trdox <=> NADP + trdrd  (cytosol)
   Genes: mauu:NCTC10437_03774 or elm:ELI_0642 or fhw:RN87_01410 or fhw:RN87_08630

19. Polyribonucleotide:Phosphate Uridylyltransferase, EC 2.7.7.8
   Phosphate => UDP  (cytosol)
   Genes: marr:BKP56_08230 or fnc:HMPREF0946_01303

20. Polyribonucleotide:Phosphate Cytidylyltransferase, EC 2.7.7.8
   Phosphate => CDP  (cytosol)
   Genes: marr:BKP56_08230 or fnc:HMPREF0946_01303

21. Cytidylate Kinase, EC 2.7.4.14, 2.7.4.25
   ATP + CMP + H+ <=> ADP + CDP  (cytosol)
   Genes: fhw:RN87_00575

22. UTP:RNA uridylyltransferase, EC 2.7.7.48, 2.7.7.52, 2.7.7.6
   PPi => UTP  (cytosol)
   Genes: fnt:HMPREF0405_01970 or fnt:HMPREF0405_01971 or coo:CCU_27490 or fhw:RN87_02635 or fnc:HMPREF0946_00744

23. CTP synthase, EC 6.3.4.2
   H2O + ATP + L-Glutamine + UTP => ADP + Phosphate + L-Glutamate + CTP + 2 H+  (cytosol)
   Genes: hhm:BN341_18130

24. Utp:Ammonia Ligase (Adp-Forming), EC 6.3.4.2
   ATP + NH3 + UTP => ADP + Phosphate + CTP + 2 H+  (cytosol)
   Genes: hhm:BN341_18130

25. Ctp:Rna Cytidylyltransferase (Dna-Directed), EC 2.7.7.48, 2.7.7.6
   PPi => CTP  (cytosol)
   Genes: fnt:HMPREF0405_01970 or fnt:HMPREF0405_01971 or coo:CCU_27490 or fhw:RN87_02635 or fnc:HMPREF0946_00744

26. CARBPSYN-RXN, EC 6.3.5.5
   H2O + 2 ATP + L-Glutamine + H2CO3 => 2 ADP + Phosphate + L-Glutamate + 2 H+ + Carbamoylphosphate  (cytosol)
   Genes: fhw:RN87_05155 or fpei:C4N17_05590

27. ASPCARBTRANS-RXN, EC 2.1.3.2
   L-Aspartate + Carbamoylphosphate => Phosphate + H+ + N-Carbamoyl-L-aspartate  (cytosol)
   Genes: fnc:HMPREF0946_01965

28. Dihydroorotase, EC 3.5.2.3
   N-Carbamoyl-L-aspartate + H+ <=> S-Dihydroorotate + H2O  (cytosol)
   Genes: fpd:CTM68_01210

29. (S)-Dihydroorotate:Nad+ Oxidoreductase, EC 1.3.1.14, 1.3.3.2
   NAD + S-Dihydroorotate <=> Orotate + NADH + H+  (cytosol)
   Genes: fne:FSDG_01795 or oih:OB1493

30. OPRT, EC 2.4.2.10
   PPi + H+ + Orotidylic acid <=> PRPP + Orotate  (cytosol)
   Genes: fhw:RN87_05205

31. ODCase, EC 4.1.1.23
   Orotidylic acid + H+ => CO2 + UMP  (cytosol)
   Genes: fnt:HMPREF0405_01858

32. Beta-ureidopropionase, EC 3.5.1.6
   3-Ureidopropanoate + H2O + 2 H+ => CO2 + NH3 + beta-Alanine  (cytosol)
   Genes: rbn:RBXJA2T_00395

33. 3-Ureidoisobutyrate amidohydrolase, EC 3.5.1.6
   3-Ureidoisobutyrate + H2O + 2 H+ => L-3-Amino-isobutyrate + CO2 + NH3  (cytosol)
   Genes: rbn:RBXJA2T_00395

34. R09982
   (2Z)-3-aminoprop-2-enoate => (2Z)-3-aminoprop-2-eneperoxoic acid  (cytosol)
   Genes: aci:ACIAD0029

35. 5-Methylcytosine aminohydrolase, EC 3.5.4.1
   5-Methylcytosine + H2O + H+ <=> Thymine + NH3  (cytosol)
   Genes: loki:Lokiarch_40350

36. Cytosine aminohydrolase, EC 3.5.4.1
   Cytosine + H2O + H+ => NH3 + Uracil  (cytosol)
   Genes: loki:Lokiarch_40350

Genes: ful:C4N20_01965, aaxa:NCTC10138_00417, fhw:RN87_06800, fnu:FN0281, fnu:FN0617, mgj:MGM1_2910, fnu:FN0536, cau:Caur_1621, fhw:RN87_04780, cts:Ctha_0031, fus:HMPREF0409_00874, got:AXE85_05415, fnu:FN1576, fnu:FN1830, fhw:RN87_02825, psor:RSJ16_14285, fnt:HMPREF0405_00005, fnc:HMPREF0946_01054, amyt:AMYT_0392, fhw:RN87_05250, apv:Apar_0977, hhm:BN341_18130, cst:CLOST_0588, fnc:HMPREF0946_00489, ntr:B0W44_04475, marr:BKP56_08230, fnc:HMPREF0946_01303, mauu:NCTC10437_03774, elm:ELI_0642, fhw:RN87_01410, fhw:RN87_08630, fnt:HMPREF0405_01970, fnt:HMPREF0405_01971, coo:CCU_27490, fhw:RN87_02635, fnc:HMPREF0946_00744, fhw:RN87_05155, fpei:C4N17_05590, fpd:CTM68_01210, fne:FSDG_01795, oih:OB1493, fnt:HMPREF0405_01858, rbn:RBXJA2T_00395, fhw:RN87_05205, aci:ACIAD0029, fnc:HMPREF0946_00039, fhw:RN87_05140, loki:Lokiarch_40350, fhw:RN87_10965, fnc:HMPREF0946_01965, fnu:FN1622, fhw:RN87_00575, fhw:RN87_00530, fnu:FN1323

Subsystem: Pyrimidine metabolism